AGORA2 Clostridioides difficile QCD 66c26: Fatty acid synthesis
Organism: Clostridioides difficile QCD 66c26
109 reactions and 8 genes.

reaction | equation | compartment | EC | gene rule | PMID
10-methyl-undecanoyl-ACPmalonyl-[acyl-carrier-protein] C-acyltransferase (decarboxylating) | 10-methyl-undecanoyl-ACP + H+ + Malonyl-[acyl-carrier protein] => 12-methyl-3-oxo-tridecanoyl-ACP + acyl carrier protein + CO2 | cytosol | 2.3.1.41 | QAC_RS0205695 and QAC_RS0205670 | -
12-methyl-3-oxo-tridecanoyl-ACPNADP+ oxidoreductase | 12-methyl-3-oxo-tridecanoyl-ACP + H+ + NADPH <=> 12-methyl-3-hydroxy-tridecanoyl-ACP + NADP+ | cytosol | 1.1.1.100 | QAC_RS0200635 or QAC_RS0205685 or QAC_RS0213005 | -
12-methyl-tridecanoyl-ACPmalonyl-[acyl-carrier-protein] C-acyltransferase (decarboxylating) | 12-methyl-tridecanoyl-ACP + H+ + Malonyl-[acyl-carrier protein] => 14-methyl-3-oxo-pentadecanoyl-ACP + acyl carrier protein + CO2 | cytosol | 2.3.1.41 | QAC_RS0205695 and QAC_RS0205670 | -
14-methyl-3-oxo-pentadecanoyl-ACPNADP+ oxidoreductase | 14-methyl-3-oxo-pentadecanoyl-ACP + H+ + NADPH <=> 14-methyl-3-hydroxy-pentadecanoyl-ACP + NADP+ | cytosol | 1.1.1.100 | QAC_RS0205685 or QAC_RS0200635 or QAC_RS0213005 | -
2-methylpropionyl-ACPmalonyl-[acyl-carrier-protein] C-acyltransferase (decarboxylating) | 2-methylpropionyl-ACP,isobutyryl-ACP + H+ + Malonyl-[acyl-carrier protein] => 4-methyl-3-oxo-pentanoyl-ACP + acyl carrier protein + CO2 | cytosol | 2.3.1.41 | QAC_RS0205670 and QAC_RS0205695 | -
4-methyl-3-oxo-pentanoyl-ACPNADP+ oxidoreductase | 4-methyl-3-oxo-pentanoyl-ACP + H+ + NADPH <=> 4-methyl-3-hydroxy-pentanoyl-ACP + NADP+ | cytosol | 1.1.1.100 | QAC_RS0213005 or QAC_RS0205685 or QAC_RS0200635 | -
3-methylbutanoyl-ACPmalonyl-[acyl-carrier-protein] C-acyltransferase (decarboxylating) | 3-methylbutanoyl-ACP,isovaleryl-ACP + H+ + Malonyl-[acyl-carrier protein] => 5-methyl-3-oxo-hexanoyl-ACP + acyl carrier protein + CO2 | cytosol | 2.3.1.41 | QAC_RS0205695 and QAC_RS0205670 | -
5-methyl-3-oxo-hexanoyl-ACPNADP+ oxidoreductase | 5-methyl-3-oxo-hexanoyl-ACP + H+ + NADPH <=> 5-methyl-3-hydroxy-hexanoyl-ACP + NADP+ | cytosol | 1.1.1.100 | QAC_RS0205685 or QAC_RS0200635 or QAC_RS0213005 | -
5-methyl-3-hydroxy-hexanoyl-ACP hydro-lyase | 5-methyl-3-hydroxy-hexanoyl-ACP => 5-methyl-trans-hex-2-enoyl-ACP + H2O | cytosol | 4.2.1.59 | - | -
5mthex2eACP[c][e]:nad[c]P+ oxidoreductase (A-specific) | 5-methyl-trans-hex-2-enoyl-ACP + H+ + NADPH => 5-methyl-hexanoyl-ACP + NADP+ | cytosol | 1.3.1.10 | - | -
5-methyl-hexanoyl-ACPmalonyl-[acyl-carrier-protein] C-acyltransferase (decarboxylating) | 5-methyl-hexanoyl-ACP + H+ + Malonyl-[acyl-carrier protein] => 7-methyl-3-oxo-octanoyl-ACP + acyl carrier protein + CO2 | cytosol | 2.3.1.41 | QAC_RS0205695 and QAC_RS0205670 | -
7-methyl-3-oxo-octanoyl-ACPNADP+ oxidoreductase | 7-methyl-3-oxo-octanoyl-ACP + H+ + NADPH <=> 7-methyl-3-hydroxy-octanoyl-ACP + NADP+ | cytosol | 1.1.1.100 | QAC_RS0213005 or QAC_RS0200635 or QAC_RS0205685 | -
7-methyl-3-hydroxy-octanoyl-ACP hydro-lyase | 7-methyl-3-hydroxy-octanoyl-ACP => 7-methyl-trans-oct-2-enoyl-ACP + H2O | cytosol | 4.2.1.59 | - | -
7mtoct2eACP[c][e]:nad[c]P+ oxidoreductase (A-specific) | 7-methyl-trans-oct-2-enoyl-ACP + H+ + NADPH => 7-methyl-octanoyl-ACP + NADP+ | cytosol | 1.3.1.10 | - | -
7-methyl-octanoyl-ACPmalonyl-[acyl-carrier-protein] C-acyltransferase (decarboxylating) | 7-methyl-octanoyl-ACP + H+ + Malonyl-[acyl-carrier protein] => 9-methyl-3-oxo-decanoyl-ACP + acyl carrier protein + CO2 | cytosol | 2.3.1.41 | QAC_RS0205695 and QAC_RS0205670 | -
9-methyl-3-oxo-decanoyl-ACPNADP+ oxidoreductase | 9-methyl-3-oxo-decanoyl-ACP + H+ + NADPH <=> 9-methyl-3-hydroxy-decanoyl-ACP + NADP+ | cytosol | 1.1.1.100 | QAC_RS0205685 or QAC_RS0200635 or QAC_RS0213005 | -
9-methyl-3-hydroxy-decanoyl-ACP hydro-lyase | 9-methyl-3-hydroxy-decanoyl-ACP => 9-methyl-trans-dec-2-enoyl-ACP + H2O | cytosol | 4.2.1.59 | - | -
9-methyl-trans-dec-2-enoyl-ACPNAD+ oxidoreductase (A-specific) | 9-methyl-trans-dec-2-enoyl-ACP + H+ + NADH => 9-methyl-decanoyl-ACP + NAD+ | cytosol | 1.3.1.9 | - | -
9-methyl-decanoyl-ACPmalonyl-[acyl-carrier-protein] C-acyltransferase (decarboxylating) | 9-methyl-decanoyl-ACP + H+ + Malonyl-[acyl-carrier protein] => 11-methyl-3-oxo-dodecanoyl-ACP + acyl carrier protein + CO2 | cytosol | 2.3.1.41 | QAC_RS0205670 and QAC_RS0205695 | -
11-methyl-3-oxo-dodecanoyl-ACPNADP+ oxidoreductase | 11-methyl-3-oxo-dodecanoyl-ACP + H+ + NADPH <=> 11-methyl-3-hydroxy-dodecanoyl-ACP + NADP+ | cytosol | 1.1.1.100 | QAC_RS0205685 or QAC_RS0200635 or QAC_RS0213005 | -
11-methyl-3-hydroxy-dodecanoyl-ACP hydro-lyase | 11-methyl-3-hydroxy-dodecanoyl-ACP => 11-methyl-trans-dodec-2-enoyl-ACP + H2O | cytosol | 4.2.1.59 | - | -
11-methyl-trans-dodec-2-enoyl-ACPNAD+ oxidoreductase (A-specific) | 11-methyl-trans-dodec-2-enoyl-ACP + H+ + NADH => 11-methyl-dodecanoyl-ACP + NAD+ | cytosol | 1.3.1.9 | - | -
11-methyl-dodecanoyl-ACPmalonyl-[acyl-carrier-protein] C-acyltransferase (decarboxylating) | 11-methyl-dodecanoyl-ACP + H+ + Malonyl-[acyl-carrier protein] => 13-methyl-3-oxo-tetra-decanoyl-ACP + acyl carrier protein + CO2 | cytosol | 2.3.1.41 | QAC_RS0205670 and QAC_RS0205695 | -
13-methyl-3-oxo-tetra-decanoyl-ACPNADP+ oxidoreductase | 13-methyl-3-oxo-tetra-decanoyl-ACP + H+ + NADPH <=> 13-methyl-3-hydroxy-tetra-decanoyl-ACP + NADP+ | cytosol | 1.1.1.100 | QAC_RS0213005 or QAC_RS0200635 or QAC_RS0205685 | -
13-methyl-3-hydroxy-tetra-decanoyl-ACP hydro-lyase | 13-methyl-3-hydroxy-tetra-decanoyl-ACP => 13-methyl-trans-tetra-dec-2-enoyl-ACP + H2O | cytosol | 4.2.1.59 | - | -
13-methyl-trans-tetra-dec-2-enoyl-ACPNAD+ oxidoreductase (A-specific) | 13-methyl-trans-tetra-dec-2-enoyl-ACP + H+ + NADH => 13-methyl-tetra-decanoyl-ACP + NAD+ | cytosol | 1.3.1.9 | - | -
13-methyl-tetra-decanoyl-ACPmalonyl-[acyl-carrier-protein] C-acyltransferase (decarboxylating) | 13-methyl-tetra-decanoyl-ACP + H+ + Malonyl-[acyl-carrier protein] => 15-methyl-3-oxo-hexa-decanoyl-ACP + acyl carrier protein + CO2 | cytosol | 2.3.1.41 | QAC_RS0205670 and QAC_RS0205695 | -
15-methyl-3-oxo-hexa-decanoyl-ACPNADP+ oxidoreductase | 15-methyl-3-oxo-hexa-decanoyl-ACP + H+ + NADPH <=> 15-methyl-3-hydroxy-hexa-decanoyl-ACP + NADP+ | cytosol | 1.1.1.100 | QAC_RS0213005 or QAC_RS0205685 or QAC_RS0200635 | -
15-methyl-3-hydroxy-hexa-decanoyl-ACP hydro-lyase | 15-methyl-3-hydroxy-hexa-decanoyl-ACP => 15-methyl-trans-hexa-dec-2-enoyl-ACP + H2O | cytosol | 4.2.1.59 | - | -
15-methyl-trans-hexa-dec-2-enoyl-ACPNAD+ oxidoreductase (A-specific) | 15-methyl-trans-hexa-dec-2-enoyl-ACP + H+ + NADH => 15-methyl-hexa-decanoyl-ACP + NAD+ | cytosol | 1.3.1.9 | - | -
4-methyl-3-oxo-hexanoyl-ACPmalonyl-[acyl-carrier-protein] C-acyltransferase (decarboxylating) | 2-methylbutanoyl-ACP,2-methylbutyryl-ACP + H+ + Malonyl-[acyl-carrier protein] => 4-methyl-3-oxo-hexanoyl-ACP + acyl carrier protein + CO2 | cytosol | 2.3.1.41 | QAC_RS0205670 and QAC_RS0205695 | -
4-methyl-3-oxo-hexanoyl-ACPNADP+ oxidoreductase | 4-methyl-3-oxo-hexanoyl-ACP + H+ + NADPH <=> 4-methyl-3-hydroxy-hexanoyl-ACP + NADP+ | cytosol | 1.1.1.100 | QAC_RS0205685 or QAC_RS0200635 or QAC_RS0213005 | -
4-methyl-3-hydroxy-hexanoyl-ACP hydro-lyase | 4-methyl-3-hydroxy-hexanoyl-ACP => 4-methyl-trans-hex-2-enoyl-ACP + H2O | cytosol | 4.2.1.59 | - | -
4mthex2eACP[c][e]:nad[c]P+ oxidoreductase (A-specific) | 4-methyl-trans-hex-2-enoyl-ACP + H+ + NADPH => 4-methyl-hexanoyl-ACP + NADP+ | cytosol | 1.3.1.10 | - | -
4-methyl-hexanoyl-ACPmalonyl-[acyl-carrier-protein] C-acyltransferase (decarboxylating) | 4-methyl-hexanoyl-ACP + H+ + Malonyl-[acyl-carrier protein] => 6-methyl-3-oxo-octanoyl-ACP + acyl carrier protein + CO2 | cytosol | 2.3.1.41 | QAC_RS0205670 and QAC_RS0205695 | -
6-methyl-3-oxo-octanoyl-ACPNADP+ oxidoreductase | 6-methyl-3-oxo-octanoyl-ACP + H+ + NADPH <=> 6-methyl-3-hydroxy-octanoyl-ACP + NADP+ | cytosol | 1.1.1.100 | QAC_RS0200635 or QAC_RS0205685 or QAC_RS0213005 | -
6-methyl-3-hydroxy-octanoyl-ACP hydro-lyase | 6-methyl-3-hydroxy-octanoyl-ACP => 6-methyl-trans-oct-2-enoyl-ACP + H2O | cytosol | 4.2.1.59 | - | -
6-methyl-trans-oct-2-enoyl-ACPNAD+ oxidoreductase (A-specific) | 6-methyl-trans-oct-2-enoyl-ACP + H+ + NADH => 6-methyl-octanoyl-ACP + NAD+ | cytosol | 1.3.1.9 | - | -
6-methyl-octanoyl-ACPmalonyl-[acyl-carrier-protein] C-acyltransferase (decarboxylating) | 6-methyl-octanoyl-ACP + H+ + Malonyl-[acyl-carrier protein] => 8-methyl-3-oxo-decanoyl-ACP + acyl carrier protein + CO2 | cytosol | 2.3.1.41 | QAC_RS0205670 and QAC_RS0205695 | -
8-methyl-3-oxo-decanoyl-ACPNADP+ oxidoreductase | 8-methyl-3-oxo-decanoyl-ACP + H+ + NADPH <=> 8-methyl-3-hydroxy-decanoyl-ACP + NADP+ | cytosol | 1.1.1.100 | QAC_RS0200635 or QAC_RS0205685 or QAC_RS0213005 | -
8-methyl-3-hydroxy-decanoyl-ACP hydro-lyase | 8-methyl-3-hydroxy-decanoyl-ACP => 8-methyl-trans-dec-2-enoyl-ACP + H2O | cytosol | 4.2.1.59 | - | -
8-methyl-trans-dec-2-enoyl-ACPNAD+ oxidoreductase (A-specific) | 8-methyl-trans-dec-2-enoyl-ACP + H+ + NADH => 8-methyl-decanoyl-ACP + NAD+ | cytosol | 1.3.1.9 | - | -
8-methyl-decanoyl-ACPmalonyl-[acyl-carrier-protein] C-acyltransferase (decarboxylating) | 8-methyl-decanoyl-ACP + H+ + Malonyl-[acyl-carrier protein] => 10-methyl-3-oxo-dodecanoyl-ACP + acyl carrier protein + CO2 | cytosol | 2.3.1.41 | QAC_RS0205670 and QAC_RS0205695 | -
10-methyl-3-oxo-dodecanoyl-ACPNADP+ oxidoreductase | 10-methyl-3-oxo-dodecanoyl-ACP + H+ + NADPH <=> 10-methyl-3-hydroxy-dodecanoyl-ACP + NADP+ | cytosol | 1.1.1.100 | QAC_RS0213005 or QAC_RS0205685 or QAC_RS0200635 | -
10-methyl-3-hydroxy-dodecanoyl-ACP hydro-lyase | 10-methyl-3-hydroxy-dodecanoyl-ACP => 10-methyl-trans-dodec-2-enoyl-ACP + H2O | cytosol | 4.2.1.59 | - | -
10mtddec2eACP[c][e]:nad[c]P+ oxidoreductase (A-specific) | 10-methyl-trans-dodec-2-enoyl-ACP + H+ + NADPH => 10-methyl-dodecanoyl-ACP + NADP+ | cytosol | 1.3.1.10 | - | -
10-methyl-dodecanoyl-ACPmalonyl-[acyl-carrier-protein] C-acyltransferase (decarboxylating) | 10-methyl-dodecanoyl-ACP + H+ + Malonyl-[acyl-carrier protein] => 12-methyl-3-oxo-tetra-decanoyl-ACP + acyl carrier protein + CO2 | cytosol | 2.3.1.41 | QAC_RS0205670 and QAC_RS0205695 | -
12-methyl-3-oxo-tetra-decanoyl-ACPNADP+ oxidoreductase | 12-methyl-3-oxo-tetra-decanoyl-ACP + H+ + NADPH <=> 12-methyl-3-hydroxy-tetra-decanoyl-ACP + NADP+ | cytosol | 1.1.1.100 | QAC_RS0213005 or QAC_RS0205685 or QAC_RS0200635 | -
12-methyl-3-hydroxy-tetra-decanoyl-ACP hydro-lyase | 12-methyl-3-hydroxy-tetra-decanoyl-ACP => 12-methyl-trans-tetra-dec-2-enoyl-ACP + H2O | cytosol | 4.2.1.59 | - | -
12mtmrs2eACP[c][e]:nad[c]P+ oxidoreductase (A-specific) | 12-methyl-trans-tetra-dec-2-enoyl-ACP + H+ + NADPH => 12-methyl-tetra-decanoyl-ACP + NADP+ | cytosol | 1.3.1.10 | - | -
12-methyl-tetra-decanoyl-ACPmalonyl-[acyl-carrier-protein] C-acyltransferase (decarboxylating) | 12-methyl-tetra-decanoyl-ACP + H+ + Malonyl-[acyl-carrier protein] => 14-methyl-3-oxo-hexa-decanoyl-ACP + acyl carrier protein + CO2 | cytosol | 2.3.1.41 | QAC_RS0205695 and QAC_RS0205670 | -
14-methyl-3-oxo-hexa-decanoyl-ACPNADP+ oxidoreductase | 14-methyl-3-oxo-hexa-decanoyl-ACP + H+ + NADPH <=> 14-methyl-3-hydroxy-hexa-decanoyl-ACP + NADP+ | cytosol | 1.1.1.100 | QAC_RS0200635 or QAC_RS0205685 or QAC_RS0213005 | -
14-methyl-3-hydroxy-hexa-decanoyl-ACP hydro-lyase | 14-methyl-3-hydroxy-hexa-decanoyl-ACP => 14-methyl-trans-hexa-dec-2-enoyl-ACP + H2O | cytosol | 4.2.1.59 | - | -
14mtpalm2eACP[c][e]:nad[c]P+ oxidoreductase (A-specific) | 14-methyl-trans-hexa-dec-2-enoyl-ACP + H+ + NADPH => 14-methyl-hexa-decanoyl-ACP + NADP+ | cytosol | 1.3.1.10 | - | -
4-methyl-pentanoyl-ACPmalonyl-[acyl-carrier-protein] C-acyltransferase (decarboxylating) | 4-methyl-pentanoyl-ACP + H+ + Malonyl-[acyl-carrier protein] => 6-methyl-3-oxo-heptanoyl-ACP + acyl carrier protein + CO2 | cytosol | 2.3.1.41 | QAC_RS0205670 and QAC_RS0205695 | -
6-methyl-3-oxo-heptanoyl-ACPNADP+ oxidoreductase | 6-methyl-3-oxo-heptanoyl-ACP + H+ + NADPH <=> 6-methyl-3-hydroxy-heptanoyl-ACP + NADP+ | cytosol | 1.1.1.100 | QAC_RS0213005 or QAC_RS0205685 or QAC_RS0200635 | -
6-methyl-heptanoyl-ACPmalonyl-[acyl-carrier-protein] C-acyltransferase (decarboxylating) | 6-methyl-heptanoyl-ACP + H+ + Malonyl-[acyl-carrier protein] => 8-methyl-3-oxo-nonanoyl-ACP + acyl carrier protein + CO2 | cytosol | 2.3.1.41 | QAC_RS0205670 and QAC_RS0205695 | -
8-methyl-3-oxo-nonanoyl-ACPNADP+ oxidoreductase | 8-methyl-3-oxo-nonanoyl-ACP + H+ + NADPH <=> 8-methyl-3-hydroxy-nonanoyl-ACP + NADP+ | cytosol | 1.1.1.100 | QAC_RS0205685 or QAC_RS0200635 or QAC_RS0213005 | -
8-methyl-nonanoyl-ACPmalonyl-[acyl-carrier-protein] C-acyltransferase (decarboxylating) | 8-methyl-nonanoyl-ACP + H+ + Malonyl-[acyl-carrier protein] => 10-methyl-3-oxo-undecanoyl-ACP + acyl carrier protein + CO2 | cytosol | 2.3.1.41 | QAC_RS0205695 and QAC_RS0205670 | -
10-methyl-3-oxo-undecanoyl-ACPNADP+ oxidoreductase | 10-methyl-3-oxo-undecanoyl-ACP + H+ + NADPH <=> 10-methyl-3-hydroxy-undecanoyl-ACP + NADP+ | cytosol | 1.1.1.100 | QAC_RS0205685 or QAC_RS0200635 or QAC_RS0213005 | -
3-hydroxyacyl-CoA dehydratase (3-hydroxyisobutyryl-CoA) | 2-Methylprop-2-enoyl-CoA + H2O => (S)-3-Hydroxyisobutyryl-CoA | cytosol | 4.2.1.17 | - | -
3-hydroxyacyl-CoA ((R)-3-hydroxybutanoyl-CoA) | (R)-3-hydroxybutanoyl-CoA(4-) <=> crotonoyl-CoA(4-) + H2O | cytosol | 4.2.1.55 | QAC_RS0204180 or QAC_RS0205120 | -
3-hydroxyacyl-CoA dehydratase (3-hydroxybutanoyl-CoA) | (S)-3-hydroxybutanoyl-CoA(4-) <=> crotonoyl-CoA(4-) + H2O | cytosol | 4.2.1.17 | - | -
2-Methylprop-2-enoyl-CoA (2-Methylbut-2-enoyl-CoA) | 2-methylcrotonoyl-CoA(4-) + H2O <=> (2S,3S)-3-hydroxy-2-methylbutanoyl-CoA(4-) | cytosol | 4.2.1.17 | - | -
3-hydroxyacyl-CoA dehydrogenase (2-Methylacetoacetyl-CoA) | (2S,3S)-3-hydroxy-2-methylbutanoyl-CoA(4-) + NAD+ <=> 2-methylacetoacetyl-CoA(4-) + H+ + NADH | cytosol | 1.1.1.35 | - | -
Fatty-Acid- Coenzyme A Ligase (Tetradecanoate) | ATP + CoA + tetradecanoate (n-C14:0) => AMP + Diphosphate + Tetradecanoyl-CoA (n-C14:0CoA) | cytosol | 6.2.1.3 | QAC_RS0214760 | -
C160 Fatty Acid Activation | ATP + CoA + Hexadecanoate (n-C16:0) => AMP + Palmitoyl-CoA (n-C16:0CoA) + Diphosphate | cytosol | 6.2.1.3 | QAC_RS0214760 | -
Fatty-Acid- Coenzyme A Ligase (Hexadecenoate) | ATP + CoA + Hexadecenoate (n-C16:1) <=> AMP + Hexadecenoyl-CoA (n-C16:1CoA) + Diphosphate | cytosol | - | QAC_RS0214760 | -
C180 Fatty Acid Activation | ATP + CoA + octadecanoate (n-C18:0) => AMP + Diphosphate + Stearoyl-CoA (n-C18:0CoA) | cytosol | 6.2.1.3 | QAC_RS0214760 | -
C181 Fatty Acid Activation | ATP + CoA + octadecenoate (n-C18:1) => AMP + Octadecenoyl-CoA (n-C18:1CoA) + Diphosphate | cytosol | 6.2.1.3 | QAC_RS0214760 | -
fatty-acid--CoA ligase (ANTEISO15) | ATP + CoA + Fatty acid (Anteiso-C15:0) <=> fa4coa,Anteiso-C15:0 CoA Anteisopentadecanoyl-CoA + AMP + Diphosphate | cytosol | 6.2.1.3 | QAC_RS0214760 | -
fatty-acid--CoA ligase (ANTEISO17) | ATP + CoA + Fatty acid (Anteiso-C17:0) <=> fa12coa,Anteiso-C17:0 CoA Anteisoheptadecanoyl-CoA + AMP + Diphosphate | cytosol | 6.2.1.3 | QAC_RS0214760 | -
fatty-acid--CoA ligase (ISO14) | ATP + CoA + Fatty acid (Iso-C14:0) <=> AMP + fa1coa,Iso-C14:0 CoA Isotetradecanoyl-CoA + Diphosphate | cytosol | 6.2.1.3 | QAC_RS0214760 | -
fatty-acid--CoA ligase (ISO15) | ATP + CoA + Fatty acid (Iso-C15:0) <=> AMP + fa3coa,Iso-C15:0 CoA Isopentadecanoyl-CoA + Diphosphate | cytosol | 6.2.1.3 | QAC_RS0214760 | -
fatty-acid--CoA ligase (ISO16) | ATP + CoA + Fatty acid (iso-C16:0) <=> AMP + fa6coa,Iso-C16:0 CoA Isohexadecanoyl-CoA + Diphosphate | cytosol | 6.2.1.3 | QAC_RS0214760 | -
fatty-acid--CoA ligase (ISO17) | ATP + CoA + Fatty acid (Iso-C17:0) <=> AMP + fa11coa, Iso-C17:0 CoA Isoheptadecanoyl-CoA + Diphosphate | cytosol | 6.2.1.3 | QAC_RS0214760 | -
3-hydroxyacyl-CoA dehydrogenase (acetoacetyl-CoA) | Acetoacetyl-CoA + H+ + NADH <=> (S)-3-hydroxybutanoyl-CoA(4-) + NAD+ | cytosol | 1.1.1.35 | - | -
beta-ketoacyl-ACP synthase | Acetyl-ACP + H+ + Malonyl-[acyl-carrier protein] => acyl carrier protein + Acetoacetyl-ACP + CO2 | cytosol | 2.3.1.41 | QAC_RS0205695 and QAC_RS0205670 | -
3-oxoacyl-[acyl-carrier-protein] reductase (n-C4:0) | Acetoacetyl-ACP + H+ + NADPH <=> (3R)-3-Hydroxyacyl-[acyl-carrier protein] + NADP+ | cytosol | 1.1.1.100 | QAC_RS0213005 or QAC_RS0200635 or QAC_RS0205685 | -
3-hydroxyacyl-[acyl-carrier-protein] dehydratase (n-C4:0) | (3R)-3-Hydroxyacyl-[acyl-carrier protein] => But-2-enoyl-[acyl-carrier protein] + H2O | cytosol | 4.2.1.59 | - | -
enoyl-[acyl-carrier-protein] reductase (NADH) (n-C4:0) | But-2-enoyl-[acyl-carrier protein] + H+ + NADH => Butyryl-ACP (n-C4:0ACP) + NAD+ | cytosol | 1.3.1.9 | - | -
3-oxoacyl-[acyl-carrier-protein] synthase (n-C6:0) | Butyryl-ACP (n-C4:0ACP) + H+ + Malonyl-[acyl-carrier protein] => 3-Oxohexanoyl-[acyl-carrier protein] + acyl carrier protein + CO2 | cytosol | 2.3.1.41 | QAC_RS0205670 and QAC_RS0205695 | -
3-oxoacyl-[acyl-carrier-protein] reductase (n-C6:0) | 3-Oxohexanoyl-[acyl-carrier protein] + H+ + NADPH <=> (R)-3-Hydroxyhexanoyl-[acyl-carrier protein] + NADP+ | cytosol | 1.1.1.100 | QAC_RS0213005 or QAC_RS0205685 or QAC_RS0200635 | -
3-hydroxyacyl-[acyl-carrier-protein] dehydratase (n-C6:0) | (R)-3-Hydroxyhexanoyl-[acyl-carrier protein] => H2O + trans-Hex-2-enoyl-[acyl-carrier protein] | cytosol | 4.2.1.59 | - | -
enoyl-[acyl-carrier-protein] reductase (NADH) (n-C6:0) | H+ + NADH + trans-Hex-2-enoyl-[acyl-carrier protein] => Hexanoyl-ACP (n-C6:0ACP) + NAD+ | cytosol | 1.3.1.9 | - | -
3-oxoacyl-[acyl-carrier-protein] synthase (n-C8:0) | H+ + Hexanoyl-ACP (n-C6:0ACP) + Malonyl-[acyl-carrier protein] => 3-Oxooctanoyl-[acyl-carrier protein] + acyl carrier protein + CO2 | cytosol | 2.3.1.41 | QAC_RS0205670 and QAC_RS0205695 | -
3-oxoacyl-[acyl-carrier-protein] reductase (n-C8:0) | 3-Oxooctanoyl-[acyl-carrier protein] + H+ + NADPH <=> (R)-3-Hydroxyoctanoyl-[acyl-carrier protein] + NADP+ | cytosol | 1.1.1.100 | QAC_RS0213005 or QAC_RS0205685 or QAC_RS0200635 | -
3-hydroxyacyl-[acyl-carrier-protein] dehydratase (n-C8:0) | (R)-3-Hydroxyoctanoyl-[acyl-carrier protein] => H2O + trans-Oct-2-enoyl-[acyl-carrier protein] | cytosol | 4.2.1.59 | - | -
enoyl-[acyl-carrier-protein] reductase (NADH) (n-C8:0) | H+ + NADH + trans-Oct-2-enoyl-[acyl-carrier protein] => NAD+ + Octanoyl-ACP (n-C8:0ACP) | cytosol | 1.3.1.9 | - | -
3-oxoacyl-[acyl-carrier-protein] synthase (n-C10:0) | H+ + Malonyl-[acyl-carrier protein] + Octanoyl-ACP (n-C8:0ACP) => 3-Oxodecanoyl-[acyl-carrier protein] + acyl carrier protein + CO2 | cytosol | 2.3.1.41 | QAC_RS0205695 and QAC_RS0205670 | -
3-oxoacyl-[acyl-carrier-protein] reductase (n-C10:0) | 3-Oxodecanoyl-[acyl-carrier protein] + H+ + NADPH <=> (R)-3-Hydroxydecanoyl-[acyl-carrier protein] + NADP+ | cytosol | 1.1.1.100 | QAC_RS0213005 or QAC_RS0200635 or QAC_RS0205685 | -
3-hydroxyacyl-[acyl-carrier-protein] dehydratase (n-C10:0) | (R)-3-Hydroxydecanoyl-[acyl-carrier protein] => H2O + trans-Dec-2-enoyl-[acyl-carrier protein] | cytosol | 4.2.1.59 | - | -
enoyl-[acyl-carrier-protein] reductase (NADH) (n-C10:0) | H+ + NADH + trans-Dec-2-enoyl-[acyl-carrier protein] => Decanoyl-ACP (n-C10:0ACP) + NAD+ | cytosol | 1.3.1.9 | - | -
3-oxoacyl-[acyl-carrier-protein] synthase (n-C12:0) | Decanoyl-ACP (n-C10:0ACP) + H+ + Malonyl-[acyl-carrier protein] => 3-Oxododecanoyl-[acyl-carrier protein] + acyl carrier protein + CO2 | cytosol | 2.3.1.41 | QAC_RS0205670 and QAC_RS0205695 | -
3-oxoacyl-[acyl-carrier-protein] reductase (n-C12:0) | 3-Oxododecanoyl-[acyl-carrier protein] + H+ + NADPH <=> (R)-3-Hydroxydodecanoyl-[acyl-carrier protein] + NADP+ | cytosol | 1.1.1.100 | QAC_RS0205685 or QAC_RS0200635 or QAC_RS0213005 | -
3-hydroxyacyl-[acyl-carrier-protein] dehydratase (n-C12:0) | (R)-3-Hydroxydodecanoyl-[acyl-carrier protein] => H2O + trans-Dodec-2-enoyl-[acyl-carrier protein] | cytosol | 4.2.1.59 | - | -
enoyl-[acyl-carrier-protein] reductase (NADH) (n-C12:0) | H+ + NADH + trans-Dodec-2-enoyl-[acyl-carrier protein] => Dodecanoyl-ACP (n-C12:0ACP) + NAD+ | cytosol | 1.3.1.9 | - | -
3-oxoacyl-[acyl-carrier-protein] synthase (n-C14:0) | Dodecanoyl-ACP (n-C12:0ACP) + H+ + Malonyl-[acyl-carrier protein] => 3-Oxotetradecanoyl-[acyl-carrier protein] + acyl carrier protein + CO2 | cytosol | 2.3.1.41 | QAC_RS0205670 and QAC_RS0205695 | -
3-oxoacyl-[acyl-carrier-protein] reductase (n-C14:0) | 3-Oxotetradecanoyl-[acyl-carrier protein] + H+ + NADPH <=> (R)-3-Hydroxytetradecanoyl-[acyl-carrier protein] + NADP+ | cytosol | 1.1.1.100 | QAC_RS0200635 or QAC_RS0205685 or QAC_RS0213005 | -
3-hydroxyacyl-[acyl-carrier-protein] dehydratase (n-C14:0) | (R)-3-Hydroxytetradecanoyl-[acyl-carrier protein] => H2O + trans-Tetradec-2-enoyl-[acyl-carrier protein] | cytosol | 4.2.1.59 | - | -
enoyl-[acyl-carrier-protein] reductase (NADH) (n-C14:0) | H+ + NADH + trans-Tetradec-2-enoyl-[acyl-carrier protein] => Myristoyl-ACP (n-C14:0ACP) + NAD+ | cytosol | 1.3.1.9 | - | -
3-oxoacyl-[acyl-carrier-protein] synthase (n-C16:0) | H+ + Malonyl-[acyl-carrier protein] + Myristoyl-ACP (n-C14:0ACP) => 3-Oxohexadecanoyl-[acyl-carrier protein] + acyl carrier protein + CO2 | cytosol | 2.3.1.41 | QAC_RS0205695 and QAC_RS0205670 | -
3-oxoacyl-[acyl-carrier-protein] reductase (n-C16:0) | 3-Oxohexadecanoyl-[acyl-carrier protein] + H+ + NADPH <=> R-3-hydroxypalmitoyl-[acyl-carrier protein] + NADP+ | cytosol | 1.1.1.100 | QAC_RS0213005 or QAC_RS0200635 or QAC_RS0205685 | -
3-hydroxyacyl-[acyl-carrier-protein] dehydratase (n-C16:0) | R-3-hydroxypalmitoyl-[acyl-carrier protein] => H2O + trans-Hexadec-2-enoyl-[acyl-carrier protein] | cytosol | 4.2.1.59 | - | -
enoyl-[acyl-carrier-protein] reductase (NADH) (n-C16:0) | H+ + NADH + trans-Hexadec-2-enoyl-[acyl-carrier protein] => NAD+ + Palmitoyl-ACP (n-C16:0ACP) | cytosol | 1.3.1.9 | - | -
3-oxoacyl-[acyl-carrier-protein] synthase (n-C18:0) | H+ + Malonyl-[acyl-carrier protein] + Palmitoyl-ACP (n-C16:0ACP) => 3-Oxooctadecanoyl-[acyl-carrier protein] + acyl carrier protein + CO2 | cytosol | 2.3.1.41 | QAC_RS0205695 and QAC_RS0205670 | -
3-oxoacyl-[acyl-carrier-protein] reductase (n-C18:0) | 3-Oxooctadecanoyl-[acyl-carrier protein] + H+ + NADPH <=> (R)-3-Hydroxyoctadecanoyl-[acyl-carrier protein] + NADP+ | cytosol | 1.1.1.100 | QAC_RS0213005 or QAC_RS0205685 or QAC_RS0200635 | -
3-hydroxyacyl-[acyl-carrier-protein] dehydratase (n-C18:0) | (R)-3-Hydroxyoctadecanoyl-[acyl-carrier protein] => H2O + trans-octadec-2-enoyl-[acyl-carrier protein] | cytosol | 4.2.1.59 | - | -
enoyl-[acyl-carrier-protein] reductase (NADH) (n-C18:0) | H+ + NADH + trans-octadec-2-enoyl-[acyl-carrier protein] => NAD+ + Octadecanoyl-ACP (n-C18:0ACP) | cytosol | 1.3.1.9 | - | -